Pathway: Metabolic pathways - Desulfocapsa sulfexigens (part 6 of 6)
KEGG pathway dsf01100
Organism: Desulfocapsa sulfexigens (Prokaryotes > Bacteria > Thermodesulfobacteriota > Desulfocapsa)
The steps and any description are KEGG's general ones. This genome's genes are matched to them by orthology.

## Further reactions
- Undecaprenyl-diphospho-N-acetylmuramoyl-L-alanyl-D-glutamyl-meso-2,6-diaminopimeloyl-D-alanyl-D-alanine <=> Undecaprenyl-diphospho-N-acetylmuramoyl-(N-acetylglucosamine)-L-alanyl-D-glutamyl-meso-2,6-diaminopimeloyl-D-alanyl-D-alanine. Undecaprenyl-diphospho-N-acetylmuramoyl-L-alanyl-D-glutamyl-meso-2,6-diaminopimeloyl-D-alanyl-D-alanine + UDP-N-acetyl-alpha-D-glucosamine <=> Undecaprenyl-diphospho-N-acetylmuramoyl-(N-acetylglucosamine)-L-alanyl-D-glutamyl-meso-2,6-diaminopimeloyl-D-alanyl-D-alanine + UDP (R05032, EC 2.4.1.227). Catalysed by UDP-N-acetylglucosamine--N-acetylmuramyl-(pentapeptide) pyrophosphoryl-undecaprenol N-acetylglucosamine transferase: UWK_03486.
- Sucrose <=> D-Fructose. Sucrose + Amylose <=> D-Fructose + Amylose (R01823, EC 2.4.1.4). Catalysed by amylosucrase: UWK_00550.
- UDP-glucose <=> Cellulose. UDP-glucose + Cellulose <=> UDP + Cellulose (R02889, EC 2.4.1.12). Catalysed by cellulose synthase (UDP-forming): UWK_01356.
- 3-Hydroxyanthranilate <=> Cinnavalininate. 2 3-Hydroxyanthranilate + 4 Oxygen <=> Cinnavalininate + 2 Superoxide + 2 Hydrogen peroxide + 2 H+ (R02670, EC 1.11.1.21). Catalysed by catalase-peroxidase: UWK_00321.
- Nicotinate D-ribonucleotide <=> Nicotinate D-ribonucleoside. Nicotinate D-ribonucleotide + H2O <=> Nicotinate D-ribonucleoside + Orthophosphate (R03346, EC 3.1.3.5). Catalysed by 5'/3'-nucleotidase: UWK_01410; 5'-nucleotidase / UDP-sugar diphosphatase: UWK_01678.
- Nicotinate D-ribonucleoside <=> Nicotinate. Nicotinate D-ribonucleoside + Orthophosphate <=> Nicotinate + alpha-D-Ribose 1-phosphate + H+ (R02295, EC 2.4.2.1). Catalysed by purine-nucleoside phosphorylase: UWK_00024.
- NAD+ <=> NADP+. ATP + NAD+ <=> ADP + NADP+ (R00104, EC 2.7.1.23). Catalysed by NAD+ kinase: UWK_02347.
- NAD+ <=> NADP+. NADPH + NAD+ + H+ <=> NADP+ + NADH + H+ (R13176, EC 7.1.1.1). Catalysed by proton-translocating NAD(P)+ transhydrogenase subunit alpha: UWK_02221, UWK_02222; proton-translocating NAD(P)+ transhydrogenase subunit beta: UWK_02220.
- dGDP <=> dGTP. dGTP + Pyruvate <=> dGDP + Phosphoenolpyruvate (R01858, EC 2.7.1.40). Catalysed by pyruvate kinase: UWK_00304, UWK_00318, UWK_00709.
- dGDP <=> dGMP. ATP + dGMP <=> ADP + dGDP (R02090, EC 2.7.4.8). Catalysed by guanylate kinase: UWK_02129.
- dCDP <=> dCMP. ATP + dCMP <=> ADP + dCDP (R01665, EC 2.7.4.25). Catalysed by CMP/dCMP kinase: UWK_01075.
- L-Alanine <=> Pyruvate. L-Alanine + NAD+ + H2O <=> Pyruvate + Ammonia + NADH + H+ (R00396, EC 1.4.1.1). Catalysed by alanine dehydrogenase: UWK_01182.
- L-Alanine <=> D-Alanine (R00401, EC 5.1.1.1). Catalysed by alanine racemase: UWK_02655.
- Formylmethanofuran <=> Formate. Formylmethanofuran + H2O <=> Formate + Methanofuran (R08060, EC 1.2.7.12). Catalysed by formylmethanofuran dehydrogenase subunit E: UWK_02749.
- Formate <=> CO2. Formate + NAD+ <=> H+ + CO2 + NADH (R00519, EC 1.17.1.9). Catalysed by formate dehydrogenase major subunit: UWK_01654, UWK_03160; formate dehydrogenase iron-sulfur subunit: UWK_01281, UWK_02991, UWK_03038; formate dehydrogenase subunit gamma: UWK_01280, UWK_02990.
- Formate <=> CO2. Formate + Coenzyme F420 <=> CO2 + Reduced coenzyme F420 (R10797, EC 1.17.98.3). Catalysed by formate dehydrogenase (coenzyme F420) alpha subunit: UWK_03159.
- L-Arginine <=> D-Arginine (R00567, EC 5.1.1.10). Catalysed by amino-acid racemase: UWK_01477.
- Indole <=> L-Tryptophan. L-Serine + Indole <=> L-Tryptophan + H2O (R00674, EC 4.2.1.20). Catalysed by tryptophan synthase alpha chain: UWK_03330; tryptophan synthase beta chain: UWK_03329; tryptophan synthase beta chain: UWK_03366.
- Pyridoxal phosphate <=> Pyridoxamine phosphate. Pyridoxamine phosphate + H2O + Oxygen <=> Pyridoxal phosphate + Ammonia + Hydrogen peroxide (R00277, EC 1.4.3.5). Catalysed by pyridoxamine 5'-phosphate oxidase: UWK_00160.
- O-Phospho-L-serine <=> L-Cysteine. O-Phospho-L-serine + Hydrogen sulfide <=> L-Cysteine + Orthophosphate (R07274, EC 2.5.1.47). Catalysed by cysteine synthase: UWK_00105, UWK_01324.
- Thymine <=> Thymidine. Thymidine + Orthophosphate <=> Thymine + 2-Deoxy-D-ribose 1-phosphate (R01570, EC 2.4.2.2). Catalysed by purine/pyrimidine-nucleoside phosphorylase: UWK_00289.
- dTTP <=> dTMP. dTTP + H2O <=> dTMP + Diphosphate (R11323, EC 3.6.1.-). Catalysed by nucleoside triphosphate pyrophosphatase: UWK_00050.
- Thymidine <=> dTMP. dTMP + H2O <=> Thymidine + Orthophosphate (R01569, EC 3.1.3.5). Catalysed by 5'/3'-nucleotidase: UWK_01410; 5'-nucleotidase / UDP-sugar diphosphatase: UWK_01678.
- 7,8-Diaminononanoate <=> 8-Amino-7-(carboxyamino)nonanoate. 7,8-Diaminononanoate + CO2 <=> 8-Amino-7-(carboxyamino)nonanoate (R12933, EC 6.3.3.3). Catalysed by dethiobiotin synthetase: UWK_03402.
- Biotin <=> Biotinyl-5'-AMP. ATP + Biotin <=> Diphosphate + Biotinyl-5'-AMP (R01074, EC 6.3.4.15). Catalysed by BirA family transcriptional regulator, biotin operon repressor / biotin---[acetyl-CoA-carboxylase] ligase: UWK_00436, UWK_01636.
- Biotinyl-5'-AMP <=> Holo-[carboxylase]. Biotinyl-5'-AMP + Apo-[carboxylase] <=> AMP + Holo-[carboxylase] (R05145, EC 6.3.4.15). Catalysed by BirA family transcriptional regulator, biotin operon repressor / biotin---[acetyl-CoA-carboxylase] ligase: UWK_00436, UWK_01636.
- HCO3- <=> CO2. HCO3- + H+ <=> CO2 + H2O (R10092, EC 4.2.1.1). Catalysed by carbonic anhydrase: UWK_00846, UWK_01435.
- Maltose <=> D-Glucose. Amylose + n D-Glucose <=> n Maltose (R05196, EC 2.4.1.25). Catalysed by 4-alpha-glucanotransferase: UWK_02733.
- S-Adenosyl-L-homocysteine <=> S-Inosyl-L-homocysteine. S-Adenosyl-L-homocysteine + H2O <=> S-Inosyl-L-homocysteine + Ammonia (R00193, EC 3.5.4.28). Catalysed by 5-methylthioadenosine/S-adenosylhomocysteine deaminase: UWK_00025, UWK_01615.
- Tetrahydrobiopterin <=> 7,8-Dihydrobiopterin. Tetrahydrobiopterin + NADP+ <=> 7,8-Dihydrobiopterin + NADPH + H+ (R11765, EC 1.5.1.3). Catalysed by dihydrofolate reductase: UWK_01490.
- 3-Dehydrosphinganine <=> Oxidized ceramide. 3-Dehydrosphinganine + Acyl-CoA <=> Oxidized ceramide + CoA (R13552, EC 2.3.1.-). Catalysed by bacterial ceramide synthase: UWK_01973.
- Reduced FMN <=> Prenylated FMNH2. Dimethylallyl phosphate + Reduced FMN <=> Prenylated FMNH2 + Orthophosphate (R11225, EC 2.5.1.129). Catalysed by flavin prenyltransferase: UWK_02739.
- Molybdoenzyme molybdenum cofactor <=> Guanylyl molybdenum cofactor. Molybdoenzyme molybdenum cofactor + GTP <=> Guanylyl molybdenum cofactor + Diphosphate (R11581, EC 2.7.7.77). Catalysed by molybdenum cofactor guanylyltransferase: UWK_02146.
- Molybdoenzyme molybdenum cofactor <=> Cytidylyl molybdenum cofactor. Molybdoenzyme molybdenum cofactor + CTP <=> Cytidylyl molybdenum cofactor + Diphosphate (R11582, EC 2.7.7.76). Catalysed by molybdenum cofactor cytidylyltransferase: UWK_01302.
- 5-Oxoproline <=> L-Glutamate. ATP + 5-Oxoproline + 2 H2O <=> ADP + Orthophosphate + L-Glutamate (R00251, EC 3.5.2.9). Catalysed by 5-oxoprolinase (ATP-hydrolysing): UWK_00895.
- Propanoate <=> Propanoyl-CoA. ATP + Propanoate + CoA <=> ADP + Orthophosphate + Propanoyl-CoA (R00920, EC 6.2.1.13). Catalysed by acetate---CoA ligase (ADP-forming): UWK_02600.
- Propanoate <=> Propanoyl-CoA. ATP + Propanoate + CoA <=> AMP + Diphosphate + Propanoyl-CoA (R00925, EC 6.2.1.1, 6.2.1.17). Catalysed by acetyl-CoA synthetase: UWK_01695; propionyl-CoA synthetase: UWK_01585.
- Propanoate <=> Propanoyl phosphate. ATP + Propanoate <=> ADP + Propanoyl phosphate (R01353, EC 2.7.2.1). Catalysed by acetate kinase: UWK_00319.
- D-Tagatose 6-phosphate <=> D-Tagatose 1,6-bisphosphate. D-Tagatose 6-phosphate + ATP <=> D-Tagatose 1,6-bisphosphate + ADP (R03236, EC 2.7.1.11). Catalysed by ATP-dependent phosphofructokinase / diphosphate-dependent phosphofructokinase: UWK_01908.
- myo-Inositol 4-phosphate <=> myo-Inositol. myo-Inositol 4-phosphate + H2O <=> myo-Inositol + Orthophosphate (R01186, EC 3.1.3.25). Catalysed by myo-inositol-1(or 4)-monophosphatase: UWK_02443.
- Putrescine <=> 4-Aminobutyraldehyde. Putrescine + 2-Oxoglutarate <=> 4-Aminobutyraldehyde + L-Glutamate (R01155, EC 2.6.1.82). Catalysed by putrescine aminotransferase: UWK_00860.
- Carboxyspermidine <=> Spermidine. Carboxyspermidine <=> Spermidine + CO2 (R09081, EC 4.1.1.96). Catalysed by carboxynorspermidine decarboxylase: UWK_00578.
- Agmatine <=> N1-[(S)-3-amino-3-carboxypropyl]agmatine. N1-[(S)-3-amino-3-carboxypropyl]agmatine + NADP+ + H2O <=> Agmatine + L-Aspartate 4-semialdehyde + NADPH + H+ (R13291, EC 1.5.1.55). Catalysed by carboxyaminopropylagmatine dehydrogenase: UWK_00577.
- N1-[(S)-3-amino-3-carboxypropyl]agmatine <=> N1-(3-Aminopropyl)agmatine. N1-[(S)-3-amino-3-carboxypropyl]agmatine <=> N1-(3-Aminopropyl)agmatine + CO2 (R13284, EC 4.1.1.127). Catalysed by carboxyaminopropylagmatine decarboxylase: UWK_00578.
- N1-(3-Aminopropyl)agmatine <=> Spermidine. N1-(3-Aminopropyl)agmatine + H2O <=> Spermidine + Urea (R10347, EC 3.5.3.24). Catalysed by N1-aminopropylagmatine ureohydrolase: UWK_00574.
- 3,4-Dihydroxymandelaldehyde <=> 3,4-Dihydroxyphenylethyleneglycol. 3,4-Dihydroxyphenylethyleneglycol + NAD+ <=> 3,4-Dihydroxymandelaldehyde + NADH + H+ (R04880, EC 1.1.1.1). Catalysed by acetaldehyde dehydrogenase / alcohol dehydrogenase: UWK_01179.
- 3'-Phosphoadenylyl sulfate <=> Adenylyl sulfate. 3'-Phosphoadenylyl sulfate + H2O <=> Adenylyl sulfate + Orthophosphate (R00508, EC 3.1.3.7). Catalysed by bifunctional oligoribonuclease and PAP phosphatase NrnA: UWK_00014.
- sn-Glycerol 3-phosphate <=> Glycerone phosphate. sn-Glycerol 3-phosphate + NAD+ <=> Glycerone phosphate + NADH + H+ (R00842, EC 1.1.1.94). Catalysed by glycerol-3-phosphate dehydrogenase (NAD(P)+): UWK_01091.
- sn-Glycerol 3-phosphate <=> Glycerone phosphate. sn-Glycerol 3-phosphate + NADP+ <=> Glycerone phosphate + NADPH + H+ (R00844, EC 1.1.1.94). Catalysed by glycerol-3-phosphate dehydrogenase (NAD(P)+): UWK_01091.
- sn-Glycerol 3-phosphate <=> Glycerone phosphate. sn-Glycerol 3-phosphate + FAD <=> Glycerone phosphate + FADH2 (R00848, EC 1.1.5.3). Catalysed by glycerol-3-phosphate dehydrogenase: UWK_00931.
- sn-Glycerol 3-phosphate <=> 1-Acyl-sn-glycerol 3-phosphate. Acyl phosphate + sn-Glycerol 3-phosphate <=> 1-Acyl-sn-glycerol 3-phosphate + Orthophosphate (R12241, EC 2.3.1.275). Catalysed by acyl phosphate:glycerol-3-phosphate acyltransferase: UWK_00822.
- 1,2-Diacyl-sn-glycerol <=> Phosphatidate. ATP + 1,2-Diacyl-sn-glycerol <=> ADP + Phosphatidate (R02240, EC 2.7.1.107). Catalysed by diacylglycerol kinase (ATP): UWK_01716.
- CDP-diacylglycerol <=> Phosphatidylglycerophosphate. CDP-diacylglycerol + sn-Glycerol 3-phosphate <=> CMP + Phosphatidylglycerophosphate (R01801, EC 2.7.8.5). Catalysed by CDP-diacylglycerol---glycerol-3-phosphate 3-phosphatidyltransferase: UWK_00671, UWK_03298.
- Phosphatidylglycerophosphate <=> Phosphatidylglycerol. Phosphatidylglycerophosphate + H2O <=> Phosphatidylglycerol + Orthophosphate (R02029, EC 3.1.3.27). Catalysed by phosphatidylglycerophosphatase A: UWK_00826.
- Cardiolipin <=> Phosphatidylglycerol. 2 Phosphatidylglycerol <=> Cardiolipin + Glycerol (R07390, EC 2.7.8.-). Catalysed by cardiolipin synthase A/B: UWK_00965, UWK_02667.
- D-Glucose 6-phosphate <=> D-Glucose. ATP + D-Glucose <=> ADP + D-Glucose 6-phosphate (R00299, EC 2.7.1.2). Catalysed by glucokinase: UWK_00612.
- D-Glucose 6-phosphate <=> D-Fructose 6-phosphate (R00771, EC 5.3.1.9). Catalysed by glucose-6-phosphate isomerase: UWK_01632.
- Glutathione <=> Cys-Gly. Glutathione + H2O <=> Cys-Gly + L-Glutamate (R00494, EC 3.4.19.13). Catalysed by gamma-glutamyltranspeptidase / glutathione hydrolase: UWK_02676.
- Cys-Gly <=> Glycine + L-Cysteine. Cys-Gly + H2O <=> L-Cysteine + Glycine (R00899, EC 3.4.11.1, 3.4.11.2). Catalysed by leucyl aminopeptidase: UWK_03127; aminopeptidase N: UWK_00061, UWK_03271.
- Glutathione <=> (5-L-Glutamyl)-L-amino acid. Glutathione + L-Amino acid <=> Cys-Gly + (5-L-Glutamyl)-L-amino acid (R01262, EC 2.3.2.2). Catalysed by gamma-glutamyltranspeptidase / glutathione hydrolase: UWK_02676.
- R-S-Glutathione <=> R-S-Cysteinylglycine. R-S-Glutathione + H2O <=> R-S-Cysteinylglycine + L-Glutamate (R03916, EC 2.3.2.2). Catalysed by gamma-glutamyltranspeptidase / glutathione hydrolase: UWK_02676.
- R-S-Cysteinylglycine <=> S-Substituted L-cysteine. R-S-Cysteinylglycine + H2O <=> S-Substituted L-cysteine + Glycine (R04951, EC 3.4.11.1, 3.4.11.2). Catalysed by leucyl aminopeptidase: UWK_03127; aminopeptidase N: UWK_00061, UWK_03271.
- Tetrathionate <=> Thiosulfate. Tetrathionate + 2 e- <=> 2 Thiosulfate (R10150). Catalysed by tetrathionate reductase subunit B: UWK_01206, UWK_02290, UWK_02790.
- Trithionate <=> HSO3-. Trithionate + HO- + NAD+ + 2 H2O <=> 3 HSO3- + NADH + H+ (R00295, EC 1.8.1.22). Catalysed by dissimilatory sulfite reductase alpha subunit: UWK_01633; dissimilatory sulfite reductase beta subunit: UWK_01634.
- 4-Hydroxy-2-oxoglutarate <=> Glyoxylate. 4-Hydroxy-2-oxoglutarate <=> Pyruvate + Glyoxylate (R00470, EC 4.1.3.42). Catalysed by 2-dehydro-3-deoxyphosphogluconate aldolase / (4S)-4-hydroxy-2-oxoglutarate aldolase: UWK_00314.
- L-Asparagine <=> L-Aspartate. L-Asparagine + H2O <=> L-Aspartate + Ammonia (R00485, EC 3.5.1.1). Catalysed by L-asparaginase: UWK_00633.
- L-Asparagine <=> L-Aspartate. ATP + L-Aspartate + L-Glutamine + H2O <=> AMP + Diphosphate + L-Asparagine + L-Glutamate (R00578, EC 6.3.5.4). Catalysed by asparagine synthase (glutamine-hydrolysing): UWK_01351, UWK_01777, UWK_01801.
- ITP <=> IMP. ITP + H2O <=> IMP + Diphosphate (R00720, EC 3.6.1.66). Catalysed by XTP/dITP diphosphohydrolase: UWK_01093.
- Ethanol <=> Acetaldehyde. Ethanol + NADP+ <=> Acetaldehyde + NADPH + H+ (R00746, EC 1.1.1.2). Catalysed by alcohol dehydrogenase (NADP+): UWK_02985.
- Ethanol <=> Acetaldehyde. Ethanol + NAD+ <=> Acetaldehyde + NADH + H+ (R00754, EC 1.1.1.1). Catalysed by acetaldehyde dehydrogenase / alcohol dehydrogenase: UWK_01179.
- Sucrose 6'-phosphate <=> UDP-glucose. UDP-glucose + D-Fructose 6-phosphate <=> UDP + Sucrose 6'-phosphate (R00766, EC 2.4.1.14). Catalysed by sucrose-phosphate synthase: UWK_00548.
- Butanal <=> Butanoyl-CoA. Butanal + CoA + NAD+ <=> Butanoyl-CoA + NADH + H+ (R01172, EC 1.2.1.10). Catalysed by acetaldehyde dehydrogenase / alcohol dehydrogenase: UWK_01179.
- O-Acetyl-L-homoserine <=> L-Homocysteine. O-Acetyl-L-homoserine + Hydrogen sulfide <=> L-Homocysteine + Acetate (R01287, EC 2.5.1.49). Catalysed by O-acetylhomoserine (thiol)-lyase: UWK_03435.
- Acyl-[acyl-carrier protein] <=> trans-2,3-Dehydroacyl-[acyl-carrier protein]. Acyl-[acyl-carrier protein] + NADP+ <=> trans-2,3-Dehydroacyl-[acyl-carrier protein] + NADPH + H+ (R01404, EC 1.3.1.10). Catalysed by enoyl-[acyl-carrier protein] reductase I: UWK_00873.
- Cob(I)alamin <=> Cobamide coenzyme. ATP + Cob(I)alamin <=> Triphosphate + Cobamide coenzyme (R01492, EC 2.5.1.17). Catalysed by cob(I)alamin adenosyltransferase: UWK_03252.
- Deoxycytidine <=> dCMP. dCMP + H2O <=> Deoxycytidine + Orthophosphate (R01664, EC 3.1.3.5). Catalysed by 5'/3'-nucleotidase: UWK_01410; 5'-nucleotidase / UDP-sugar diphosphatase: UWK_01678.
- Pyridoxal <=> Pyridoxamine. Pyridoxamine + H2O + Oxygen <=> Pyridoxal + Ammonia + Hydrogen peroxide (R01710, EC 1.4.3.5). Catalysed by pyridoxamine 5'-phosphate oxidase: UWK_00160.
- Pyridoxal <=> Pyridoxine. Pyridoxine + Oxygen <=> Pyridoxal + Hydrogen peroxide (R01711, EC 1.4.3.5). Catalysed by pyridoxamine 5'-phosphate oxidase: UWK_00160.
- (R)-S-Lactoylglutathione <=> (R)-Lactate. (R)-S-Lactoylglutathione + H2O <=> Glutathione + (R)-Lactate (R01736, EC 3.1.2.6). Catalysed by hydroxyacylglutathione hydrolase: UWK_02205.
- O-Acetyl-L-homoserine <=> L-Homoserine. Acetyl-CoA + L-Homoserine <=> CoA + O-Acetyl-L-homoserine (R01776, EC 2.3.1.31). Catalysed by homoserine O-acetyltransferase/O-succinyltransferase: UWK_03436.
- O-Acetyl-L-homoserine <=> L-Homocysteine. O-Acetyl-L-homoserine + Thiosulfate + Thioredoxin + H+ <=> L-Homocysteine + Sulfite + Thioredoxin disulfide + Acetate (R02026). Catalysed by O-acetylhomoserine (thiol)-lyase: UWK_03435.
- Nicotinamide-beta-riboside <=> Nicotinamide. Nicotinamide-beta-riboside + Orthophosphate <=> Nicotinamide + alpha-D-Ribose 1-phosphate (R02294, EC 2.4.2.1). Catalysed by purine-nucleoside phosphorylase: UWK_00024.
- Nicotinamide-beta-riboside <=> Nicotinamide D-ribonucleotide. Nicotinamide D-ribonucleotide + H2O <=> Nicotinamide-beta-riboside + Orthophosphate (R02323, EC 3.1.3.5). Catalysed by 5'/3'-nucleotidase: UWK_01410; 5'-nucleotidase / UDP-sugar diphosphatase: UWK_01678.
- Nicotinamide D-ribonucleotide <=> NAD+. ATP + Nicotinamide D-ribonucleotide <=> Diphosphate + NAD+ (R00137, EC 2.7.7.18). Catalysed by nicotinate-nucleotide adenylyltransferase: UWK_02812.
- Deoxyuridine <=> dUMP. dUMP + H2O <=> Deoxyuridine + Orthophosphate (R02102, EC 3.1.3.5). Catalysed by 5'/3'-nucleotidase: UWK_01410; 5'-nucleotidase / UDP-sugar diphosphatase: UWK_01678.
- Deoxyuridine <=> Uracil. Deoxyuridine + Orthophosphate <=> Uracil + 2-Deoxy-D-ribose 1-phosphate (R02484, EC 2.4.2.1). Catalysed by purine-nucleoside phosphorylase: UWK_00024.
- (R)-Lactaldehyde <=> Methylglyoxal. (R)-Lactaldehyde + NAD+ <=> Methylglyoxal + NADH + H+ (R02527, EC 1.1.1.79). Catalysed by glyoxylate/hydroxypyruvate reductase: UWK_03583.
- beta-D-Fructose 6-phosphate <=> alpha-D-Glucose 6-phosphate. alpha-D-Glucose 6-phosphate <=> beta-D-Fructose 6-phosphate (R02740, EC 5.3.1.9). Catalysed by glucose-6-phosphate isomerase: UWK_01632.
- 3-Oxoacyl-[acyl-carrier protein] <=> (3R)-3-Hydroxyacyl-[acyl-carrier protein]. (3R)-3-Hydroxyacyl-[acyl-carrier protein] + NADP+ <=> 3-Oxoacyl-[acyl-carrier protein] + NADPH + H+ (R02767, EC 1.1.1.100). Catalysed by 3-oxoacyl-[acyl-carrier protein] reductase: UWK_00132, UWK_02323, UWK_02569, UWK_02977.
- (3R)-3-Hydroxyacyl-[acyl-carrier protein] <=> trans-2,3-Dehydroacyl-[acyl-carrier protein]. (3R)-3-Hydroxyacyl-[acyl-carrier protein] <=> trans-2,3-Dehydroacyl-[acyl-carrier protein] + H2O (R10208, EC 4.2.1.59). Catalysed by 3-hydroxyacyl-[acyl-carrier-protein] dehydratase: UWK_00139, UWK_02978, UWK_03507.
- UDP-N-acetylmuramoyl-L-alanine <=> UDP-N-acetylmuramoyl-L-alanyl-D-glutamate. ATP + UDP-N-acetylmuramoyl-L-alanine + D-Glutamate <=> ADP + Orthophosphate + UDP-N-acetylmuramoyl-L-alanyl-D-glutamate (R02783, EC 6.3.2.9). Catalysed by UDP-N-acetylmuramoylalanine--D-glutamate ligase: UWK_03487.
- UDP-N-acetylmuramoyl-L-alanyl-gamma-D-glutamyl-L-lysine <=> UDPMurNAc(oyl-L-Ala-D-gamma-Glu-L-Lys-D-Ala-D-Ala). ATP + UDP-N-acetylmuramoyl-L-alanyl-gamma-D-glutamyl-L-lysine + D-Alanyl-D-alanine <=> ADP + Orthophosphate + UDPMurNAc(oyl-L-Ala-D-gamma-Glu-L-Lys-D-Ala-D-Ala) (R04573, EC 6.3.2.10). Catalysed by UDP-N-acetylmuramoyl-tripeptide--D-alanyl-D-alanine ligase: UWK_01734.
- UDPMurNAc(oyl-L-Ala-D-gamma-Glu-L-Lys-D-Ala-D-Ala) <=> MurAc(oyl-L-Ala-D-gamma-Glu-L-Lys-D-Ala-D-Ala)-diphospho-undecaprenol. UDPMurNAc(oyl-L-Ala-D-gamma-Glu-L-Lys-D-Ala-D-Ala) + di-trans,poly-cis-Undecaprenyl phosphate <=> UMP + MurAc(oyl-L-Ala-D-gamma-Glu-L-Lys-D-Ala-D-Ala)-diphospho-undecaprenol (R05629, EC 2.7.8.13). Catalysed by phospho-N-acetylmuramoyl-pentapeptide-transferase: UWK_03488.
- MurAc(oyl-L-Ala-D-gamma-Glu-L-Lys-D-Ala-D-Ala)-diphospho-undecaprenol <=> Undecaprenyl-diphospho-N-acetylmuramoyl-(N-acetylglucosamine)-L-alanyl-gamma-D-glutamyl-L-lysyl-D-alanyl-D-alanine. MurAc(oyl-L-Ala-D-gamma-Glu-L-Lys-D-Ala-D-Ala)-diphospho-undecaprenol + UDP-N-acetyl-alpha-D-glucosamine <=> Undecaprenyl-diphospho-N-acetylmuramoyl-(N-acetylglucosamine)-L-alanyl-gamma-D-glutamyl-L-lysyl-D-alanyl-D-alanine + UDP (R05662, EC 2.4.1.227). Catalysed by UDP-N-acetylglucosamine--N-acetylmuramyl-(pentapeptide) pyrophosphoryl-undecaprenol N-acetylglucosamine transferase: UWK_03486.
- XTP <=> Xanthosine 5'-phosphate. XTP + H2O <=> Xanthosine 5'-phosphate + Diphosphate (R02720, EC 3.6.1.66). Catalysed by XTP/dITP diphosphohydrolase: UWK_01093.
- Pantetheine <=> Pantetheine 4'-phosphate. ATP + Pantetheine <=> ADP + Pantetheine 4'-phosphate (R02971, EC 2.7.1.33). Catalysed by type III pantothenate kinase: UWK_02837.
- Reduced coenzyme F420 <=> Coenzyme F420. Coenzyme F420 + Hydrogen <=> Reduced coenzyme F420 (R03025, EC 1.12.98.1). Catalysed by coenzyme F420 hydrogenase subunit beta: UWK_00468.
- UDP-N-acetylmuramoyl-L-alanine <=> UDP-N-acetylmuramate. ATP + UDP-N-acetylmuramate + L-Alanine <=> ADP + Orthophosphate + UDP-N-acetylmuramoyl-L-alanine (R03193, EC 6.3.2.8). Catalysed by UDP-N-acetylmuramate--alanine ligase: UWK_03485.
- 2-Carboxy-2,5-dihydro-5-oxofuran-2-acetate <=> 2-Oxo-2,3-dihydrofuran-5-acetate. 2-Carboxy-2,5-dihydro-5-oxofuran-2-acetate <=> 2-Oxo-2,3-dihydrofuran-5-acetate + CO2 (R03470, EC 4.1.1.44). Catalysed by 4-carboxymuconolactone decarboxylase: UWK_01419.
- 3'-AMP <=> Adenosine. 3'-AMP + H2O <=> Adenosine + Orthophosphate (R01562, EC 3.1.3.6). Catalysed by 5'/3'-nucleotidase: UWK_01410.
- 3'-UMP <=> Uridine. 3'-UMP + H2O <=> Uridine + Orthophosphate (R01877, EC 3.1.3.6). Catalysed by 5'/3'-nucleotidase: UWK_01410.
- Carbamate <=> Carbamoyl phosphate. ATP + Carbamate <=> ADP + Carbamoyl phosphate (R01395, EC 2.7.2.2, 6.3.5.5). Catalysed by carbamate kinase: UWK_01307; carbamoyl-phosphate synthase large subunit: UWK_00066, UWK_03051; carbamoyl-phosphate synthase small subunit: UWK_00067, UWK_03052.
- D-Allose 6-phosphate <=> D-Allulose 6-phosphate (R09030, EC 5.3.1.6). Catalysed by ribose 5-phosphate isomerase B: UWK_02572.
- Hydrogen selenide <=> Selenophosphoric acid. ATP + Hydrogen selenide + H2O <=> AMP + Selenophosphoric acid + Orthophosphate (R03595, EC 2.7.9.3). Catalysed by selenide, water dikinase: UWK_01259.
- Selenophosphoric acid <=> L-Selenocysteinyl-tRNA(Sec). L-Seryl-tRNA(Sec) + Selenophosphoric acid <=> L-Selenocysteinyl-tRNA(Sec) + Orthophosphate (R08219, EC 2.9.1.1). Catalysed by L-seryl-tRNA(Ser) seleniumtransferase: UWK_03313.
- Glutaminyl-tRNA <=> L-Glutamine. ATP + L-Glutamine + tRNA(Gln) <=> AMP + Diphosphate + Glutaminyl-tRNA (R03652, EC 6.1.1.18). Catalysed by glutaminyl-tRNA synthetase: UWK_02489.
- Glutaminyl-tRNA <=> L-Glutamyl-tRNA(Gln). Glutaminyl-tRNA + L-Glutamate + Orthophosphate + ADP <=> L-Glutamyl-tRNA(Gln) + L-Glutamine + ATP + H2O (R03905, EC 6.3.5.7). Catalysed by aspartyl-tRNA(Asn)/glutamyl-tRNA(Gln) amidotransferase subunit A: UWK_01077; aspartyl-tRNA(Asn)/glutamyl-tRNA(Gln) amidotransferase subunit B: UWK_01112; aspartyl-tRNA(Asn)/glutamyl-tRNA(Gln) amidotransferase subunit C: UWK_01078.
- 3'-CMP <=> Cytidine. 3'-CMP + H2O <=> Cytidine + Orthophosphate (R02370, EC 3.1.3.6). Catalysed by 5'/3'-nucleotidase: UWK_01410.
- Selenohomocysteine <=> L-Selenomethionine. Selenohomocysteine + 5-Methyltetrahydropteroyltri-L-glutamate <=> L-Selenomethionine + Tetrahydropteroyltri-L-glutamate (R09365, EC 2.1.1.13). Catalysed by 5-methyltetrahydrofolate--homocysteine methyltransferase: UWK_02779, UWK_02780.
- L-Selenomethionine <=> Selenomethionyl-tRNA(Met). ATP + L-Selenomethionine + tRNA(Met) <=> AMP + Diphosphate + Selenomethionyl-tRNA(Met) (R04773, EC 6.1.1.10). Catalysed by methionyl-tRNA synthetase: UWK_01619.
- Guanosine 3'-phosphate <=> Guanosine. Guanosine 3'-phosphate + H2O <=> Guanosine + Orthophosphate (R02148, EC 3.1.3.6). Catalysed by 5'/3'-nucleotidase: UWK_01410.
- trans-3-Chloroallyl aldehyde <=> trans-3-Chloro-2-propene-1-ol. trans-3-Chloro-2-propene-1-ol + NAD+ <=> trans-3-Chloroallyl aldehyde + NADH + H+ (R05233, EC 1.1.1.1). Catalysed by acetaldehyde dehydrogenase / alcohol dehydrogenase: UWK_01179.
- cis-3-Chloroallyl aldehyde <=> cis-3-Chloro-2-propene-1-ol. cis-3-Chloro-2-propene-1-ol + NAD+ <=> cis-3-Chloroallyl aldehyde + NADH + H+ (R05234, EC 1.1.1.1). Catalysed by acetaldehyde dehydrogenase / alcohol dehydrogenase: UWK_01179.
- cis-2-Chloro-4-carboxymethylenebut-2-en-1,4-olide <=> 2-Chloromaleylacetate. cis-2-Chloro-4-carboxymethylenebut-2-en-1,4-olide + H2O <=> 2-Chloromaleylacetate (R05511, EC 3.1.1.45). Catalysed by carboxymethylenebutenolidase: UWK_00466.
- Cobalt-precorrin 3 <=> Cobalt-precorrin 4. Cobalt-precorrin 3 + S-Adenosyl-L-methionine <=> Cobalt-precorrin 4 + S-Adenosyl-L-homocysteine (R05809, EC 2.1.1.131). Catalysed by precorrin-3B C17-methyltransferase / cobalt-factor III methyltransferase: UWK_02959.
- L-Allothreonine <=> Glycine. L-Allothreonine <=> Glycine + Acetaldehyde (R06171, EC 4.1.2.48). Catalysed by threonine aldolase: UWK_02875.
- 4-Fluoromuconolactone <=> 2-Maleylacetate. 4-Fluoromuconolactone + H2O <=> 2-Maleylacetate + Hydrofluoric acid (R08121, EC 3.1.1.45). Catalysed by carboxymethylenebutenolidase: UWK_00466.
- L-Allothreonine <=> L-2-Amino-3-oxobutanoic acid. L-Allothreonine + NADP+ <=> L-2-Amino-3-oxobutanoic acid + NADPH + H+ (R10851, EC 1.1.1.381). Catalysed by 3-hydroxy acid dehydrogenase / malonic semialdehyde reductase: UWK_00813.
- (S)-2-Aminobutanoate <=> 2-Oxobutanoate. (S)-2-Aminobutanoate + 2-Oxoglutarate <=> 2-Oxobutanoate + L-Glutamate (R10991, EC 2.6.1.42). Catalysed by branched-chain amino acid aminotransferase: UWK_01376.
- gamma-L-Glutamyl-L-2-aminobutyrate <=> Ophthalmate. ATP + gamma-L-Glutamyl-L-2-aminobutyrate + Glycine <=> ADP + Orthophosphate + Ophthalmate (R10994, EC 6.3.2.3). Catalysed by glutathione synthase: UWK_00572, UWK_03585.
- Acyl-[acyl-carrier protein] <=> Acyl phosphate. Acyl-[acyl-carrier protein] + Orthophosphate <=> Acyl phosphate + Acyl-carrier protein (R12240, EC 2.3.1.274). Catalysed by phosphate acyltransferase: UWK_02564.
- Acyl-[acyl-carrier protein] + Malonyl-[acyl-carrier protein] <=> 3-Oxoacyl-[acyl-carrier protein] + CO2 + Acyl-carrier protein (R02768, EC 2.3.1.179, 2.3.1.41). Catalysed by 3-oxoacyl-[acyl-carrier-protein] synthase I: UWK_00137; 3-oxoacyl-[acyl-carrier-protein] synthase II: UWK_00122, UWK_00143, UWK_00144, UWK_02571, UWK_02973.

## Other genes on the map
- UWK_02586: hypothetical protein [K00412]
- UWK_00974: ATP synthase F0 subcomplex A subunit [K02108]
- UWK_01665: F0F1-type ATP synthase, alpha subunit [K02108]
- UWK_00972: ATP synthase F0 subcomplex B subunit [K02109]
- UWK_01702: F0F1-type ATP synthase, beta subunit [K02109]
- UWK_01703: F0F1-type ATP synthase, beta subunit [K02109]
- UWK_00973: ATP synthase F0 subcomplex C subunit [K02110]
- UWK_01666: ATP synthase F0 subcomplex C subunit [K02110]
- UWK_00971: proton translocating ATP synthase, F1 alpha subunit [K02111; EC 7.1.2.2, 7.2.2.1]
- UWK_01705: ATP synthase F1 subcomplex alpha subunit [K02111; EC 7.1.2.2, 7.2.2.1]
- UWK_00978: ATP synthase, F1 beta subunit [K02112; EC 7.1.2.2, 7.2.2.1]
- UWK_01707: ATP synthase F1 subcomplex beta subunit [K02112; EC 7.1.2.2, 7.2.2.1]
- UWK_01704: ATP synthase F1 subcomplex delta subunit [K02113]
- UWK_00977: alternate F1F0 ATPase, F1 subunit epsilon [K02114]
- UWK_01708: ATP synthase, F1 epsilon subunit [K02114]
- UWK_00970: alternate F1F0 ATPase, F1 subunit gamma [K02115]
- UWK_01706: ATP synthase F1 subcomplex gamma subunit [K02115]
- UWK_02363: ADP-heptose:LPS heptosyltransferase [K02841; EC 2.4.99.23]
- UWK_02834: lipopolysaccharide heptosyltransferase II [K02843; EC 2.4.99.24]
- UWK_02369: O-Antigen ligase [K02847; EC 2.4.99.26]
- UWK_00271: penicillin-binding protein 1B [K05365; EC 2.4.99.28, 3.4.16.4]
- UWK_00005: membrane carboxypeptidase/penicillin-binding protein [K05366; EC 2.4.99.28, 3.4.16.4]
- UWK_00036: penicillin-binding protein, 1A family [K05366; EC 2.4.99.28, 3.4.16.4]
- UWK_01927: peptidoglycan glycosyltransferase [K05515; EC 3.4.16.4]
- UWK_01691: D-Ala-D-Ala carboxypeptidase DacF [K07258; EC 3.4.16.4]
- UWK_01839: D-alanyl-D-alanine carboxypeptidase [K07258; EC 3.4.16.4]
- UWK_03367: D-alanyl-D-alanine carboxypeptidase (penicillin-binding protein 4) [K07259; EC 3.4.16.4, 3.4.21.-]
- UWK_01971: ceramide reductase [K28561; EC 1.-.-.-]

## Modules complete in this genome
- Lysine biosynthesis, DAP aminotransferase pathway, aspartate => lysine (M00527)
- Valine/isoleucine biosynthesis, pyruvate => valine / 2-oxobutanoate => isoleucine (M00019)
- Cysteine biosynthesis, serine => cysteine (M00021)
- Shikimate pathway, phosphoenolpyruvate + erythrose-4P => chorismate (M00022)
- Tryptophan biosynthesis, chorismate => tryptophan (M00023)
- Phenylalanine biosynthesis, chorismate => phenylpyruvate => phenylalanine (M00024)
- Ornithine biosynthesis, glutamate => ornithine (M00028)
- Ectoine biosynthesis, aspartate => ectoine (M00033)
- beta-Oxidation, acyl-CoA synthesis (M00086)
- CMP-KDO biosynthesis, ribulose-5P => CMP-KDO (M00063)
- C1-unit interconversion, prokaryotes (M00140)
- Citrate cycle, first carbon oxidation, oxaloacetate => 2-oxoglutarate (M00010)
- Citrate cycle, second carbon oxidation, 2-oxoglutarate => oxaloacetate (M00011)
- Glycolysis, core module involving three-carbon compounds (M00002)
- Pentose phosphate pathway (Pentose phosphate cycle) (M00004)
- PRPP biosynthesis, ribose-5P => PRPP (M00005)
- Pentose phosphate pathway, oxidative phase, glucose-6P => ribulose-5P (M00006)
- Glycolysis (Embden-Meyerhof pathway), glucose => pyruvate (M00001)
- NAD biosynthesis, aspartate => quinolinate => NAD (M00115)
- Pantothenate biosynthesis, valine/L-aspartate => pantothenate (M00119)
- Pentose phosphate pathway, non-oxidative phase, fructose-6P => ribose-5P (M00007)
- Entner-Doudoroff pathway, glucose-6P => glyceraldehyde-3P + pyruvate (M00008)
- Citrate cycle (TCA cycle, Krebs cycle) (M00009)
- Proline biosynthesis, glutamate => proline (M00015)
- Coenzyme A biosynthesis, pantothenate => CoA (M00120)
- Biotin biosynthesis, pimeloyl-ACP/CoA => biotin (M00123)
- Isoleucine biosynthesis, threonine => 2-oxobutanoate => isoleucine (M00570)
- Pimeloyl-ACP biosynthesis, BioC-BioH pathway, malonyl-ACP => pimeloyl-ACP (M00572)
- F-type ATPase, prokaryotes and chloroplasts (M00157)
- Phosphate acetyltransferase-acetate kinase pathway, acetyl-CoA => acetate (M00579)
- Leucine biosynthesis, 2-oxoisovalerate => 2-oxoisocaproate (M00432)
- Fatty acid biosynthesis, elongation (M00083)
- Dissimilatory sulfate reduction, sulfate => H2S (M00596)
- CAM (Crassulacean acid metabolism), dark (M00168)
- Pyruvate oxidation, pyruvate => acetyl-CoA (M00307)
- Phosphatidylethanolamine (PE) biosynthesis, PA => PS => PE (M00093)
- Nitrogen fixation, nitrogen => ammonia (M00175)
- Arginine biosynthesis, ornithine => arginine (M00844)
- dTDP-L-Rha biosynthesis, Glc-1P => dTDP-L-Rha (M00793)
- Glycogen biosynthesis, glucose-1P => glycogen/starch (M00854)
- Guanine ribonucleotide degradation, GMP => Urate (M00959)
- UDP-GlcNAc biosynthesis, prokaryotes, Fru-6P => UDP-GlcNAc (M00909)
- Adenine ribonucleotide degradation, AMP => Urate (M00958)
- Menaquinone biosynthesis, futalosine pathway (M00930)
- UDP-MurNAc biosynthesis, Fru-6P => UDP-MurNAc (M00995)
- GDP-L-Fuc biosynthesis, GDP-Man => GDP-L-Fuc (M01016)
- UDP-GalNAcA biosynthesis, UDP-GlcNAc => UDP-GalNAcA (M01036)
- UDP-GlcA/GalA biosynthesis, UDP-Glc => UDP-GlcA => UDP-GalA (M00999)
- GDP-Man biosynthesis, Fru-6P => GDP-Man (M01000)

## Related pathways
- Glycolysis / Gluconeogenesis; Citrate cycle (TCA cycle); Pentose phosphate pathway; Pentose and glucuronate interconversions; Fructose and mannose metabolism; Galactose metabolism; Ascorbate and aldarate metabolism; Fatty acid biosynthesis; Fatty acid degradation; Ubiquinone and other terpenoid-quinone biosynthesis; Oxidative phosphorylation; Arginine biosynthesis; Purine metabolism; Pyrimidine metabolism; Alanine, aspartate and glutamate metabolism; Glycine, serine and threonine metabolism; Monobactam biosynthesis; Cysteine and methionine metabolism; Valine, leucine and isoleucine degradation; Valine, leucine and isoleucine biosynthesis; Lysine biosynthesis; Lysine degradation; Arginine and proline metabolism; Carbapenem biosynthesis; Histidine metabolism; Tyrosine metabolism; Phenylalanine metabolism; Chlorocyclohexane and chlorobenzene degradation; Benzoate degradation; Fluorobenzoate degradation; Phenylalanine, tyrosine and tryptophan biosynthesis; Novobiocin biosynthesis; beta-Alanine metabolism; Taurine and hypotaurine metabolism; Phosphonate and phosphinate metabolism; Selenocompound metabolism; Cyanoamino acid metabolism; D-Amino acid metabolism; Glutathione metabolism; Starch and sucrose metabolism; Amino sugar and nucleotide sugar metabolism; Streptomycin biosynthesis; Polyketide sugar unit biosynthesis; Acarbose and validamycin biosynthesis; Lipopolysaccharide biosynthesis; O-Antigen nucleotide sugar biosynthesis; O-Antigen repeat unit biosynthesis; Exopolysaccharide biosynthesis; Peptidoglycan biosynthesis; Teichoic acid biosynthesis; Glycerolipid metabolism; Inositol phosphate metabolism; Glycerophospholipid metabolism; Pyruvate metabolism; Toluene degradation; Chloroalkane and chloroalkene degradation; Naphthalene degradation; Glyoxylate and dicarboxylate metabolism; Nitrotoluene degradation; Propanoate metabolism; Butanoate metabolism; C5-Branched dibasic acid metabolism; One carbon pool by folate; Methane metabolism; Carbon fixation by Calvin cycle; Other carbon fixation pathways; Thiamine metabolism; Riboflavin metabolism; Vitamin B6 metabolism; Nicotinate and nicotinamide metabolism; Pantothenate and CoA biosynthesis; Biotin metabolism; Folate biosynthesis; Porphyrin metabolism; Terpenoid backbone biosynthesis; Nitrogen metabolism; Sulfur metabolism; Biosynthesis of various plant secondary metabolites; Biosynthesis of unsaturated fatty acids
